# Cardiolipin Biosynthesis CL(10:0/16:0/20:1(11Z)/26:1(9Z)) (PW005295)

Organism: Saccharomyces cerevisiae S288C
Source: YMDB

## Proteins
Probable 1-acyl-sn-glycerol-3-phosphate acyltransferase (SLC1, YDL052C, P33333); Glycerol-3-phosphate O-acyltransferase 1 (GPT1, YBL011W, P32784); Glycerol-3-phosphate O-acyltransferase 2 (GPT2, YKR067W, P36148); Lysophospholipid acyltransferase (ALE1, YOR175C, Q08548); CDP-diacylglycerol--glycerol-3-phosphate 3-phosphatidyltransferase (PGS1, YCL004W, P25578); Phosphatidate cytidylyltransferase (CDS1, YBR029C, P38221); Cardiolipin synthase (CRD1, YDL142C, Q07560); Lipase 5 (TGL5, YOR081C, Q12043); Lipase 4 (TGL4, YKR089C, P36165); Phosphatidylglycerophosphatase GEP4, mitochondrial (GEP4, YHR100C, P38812); Taz1p (N1NWI7); Cld1p (N1P9W4); Mitochondrial distribution and morphology protein 35 (MDM35, YKL053C-A, O60200); Mitochondrial distribution and morphology protein 10 (MDM10, YAL010C, P18409); Maintenance of mitochondrial morphology protein 1 (MMM1, YLL006W, P41800); Mitochondrial distribution and morphology protein 34 (MDM34, YGL219C, P53083); Phosphatidate cytidylyltransferase, mitochondrial (TAM41, YGR046W, P53230); Protein UPS1, mitochondrial (UPS1, YLR193C, Q05776); Lysophosphatidic acid:oleoyl-CoA acyltransferase 1 (LOA1, YPR139C, Q06508); Mitochondrial distribution and morphology protein 12 (MDM12, YOL009C, Q92328)

## Metabolites
Coenzyme A; Glycerol 3-phosphate; Pyrophosphate; LPA(16:0/0:0); Cytidine triphosphate; Palmityl-CoA; Dihydroxyacetone phosphate; Cytidine monophosphate; NADPH; NADP; hexadec-2-enoyl-CoA; palmitoyl-CoA; hydron; water; phosphate; PA(16:0/16:1(9Z)); CL(10:0/16:0/20:1(11Z)/26:1(9Z)); 1-MLCL(0:0/16:0/16:0/16:0); 2-MLCL(10:0/16:0/20:1(11Z)/0:0); CDP-DG(10:0/16:0); CDP-DG(20:1(11Z)/26:1(9Z)); PA(10:0/16:0); PGP(16:0/16:0); PG(16:0/16:0); Glycerone phosphate

## Reactions of these enzymes among the pathway's metabolites
1. PA(10:0/16:0) + Hydrogen Ion + Cytidine triphosphate => Pyrophosphate + CDP-DG(10:0/16:0); enzyme: Phosphatidate cytidylyltransferase (CDS1), Phosphatidate cytidylyltransferase, mitochondrial (TAM41)
2. CDP-DG(10:0/16:0) + Glycerol 3-phosphate => PGP(16:0/16:0) + Hydrogen Ion + Cytidine monophosphate; enzyme: CDP-diacylglycerol--glycerol-3-phosphate 3-phosphatidyltransferase (PGS1)
3. PGP(16:0/16:0) + water => phosphate + PG(16:0/16:0); enzyme: Phosphatidylglycerophosphatase GEP4, mitochondrial (GEP4)
4. PG(16:0/16:0) + CDP-DG(20:1(11Z)/26:1(9Z)) => Cytidine monophosphate + Hydrogen Ion + CL(10:0/16:0/20:1(11Z)/26:1(9Z)); enzyme: Cardiolipin synthase (CRD1)
5. CL(10:0/16:0/20:1(11Z)/26:1(9Z)) => 1-MLCL(0:0/16:0/16:0/16:0); enzyme: Cld1p (N1P9W4)
6. 2-MLCL(10:0/16:0/20:1(11Z)/0:0) => CL(10:0/16:0/20:1(11Z)/26:1(9Z)); enzyme: Taz1p (N1NWI7)